KBase model GCF_000011805.1: Peptidoglycan biosynthesis
Organism: Aliivibrio fischeri ES114
7 reactions and 4 genes.
The model file names no subsystems; reactions are grouped by the subsystem or pathway that their identifiers have in BiGG, VMH, KEGG or MetaCyc, so a group may be only a fragment of its pathway.

reaction | equation | compartment | EC | gene rule | PMID
Undecaprenyl-diphosphate phosphohydrolase | H2O + Bactoprenyl diphosphate => Phosphate + 2 H+ + Undecaprenylphosphate | cytosol | 3.6.1.27 | VF_RS11670 [VF_2245] | -
UDPMurAc(oyl-L-Ala-D-gamma-Glu-L-Lys-D-Ala-D-Ala):undecaprenyl-phosphate phospho-N-acetylmuramoyl-pentapeptide-transferase | Undecaprenylphosphate + UDPMurAc(oyl-L-Ala-D-gamma-Glu-L-Lys-D-Ala-D-Ala) <=> UMP + MurAc(oyl-L-Ala-D-gamma-Glu-L-Lys-D-Ala-D-Ala)-diphospho- undecaprenol | cytosol | 2.7.8.13 | mraY [VF_2204] | -
UDP-N-acetylmuramoyl-L-alanyl-gamma-D-glutamyl-meso-2,6-diaminopimeloyl-D-alanyl-D-alanine:undecaprenyl-phosphate phospho-N-acetylmuramoyl-pentapeptide-transferase | Undecaprenylphosphate + UDP-N-acetylmuramoyl-L-alanyl-D-glutamyl-6-carboxy-L-lysyl-D-alanyl- D-alanine <=> UMP + Undecaprenyl-diphospho-N-acetylmuramoyl-L-alanyl-D-glutamyl-meso-2-6-diaminopimeloyl-D-alanyl-D-alanine | cytosol | 2.7.8.13 | mraY [VF_2204] | -
UDP-N-acetyl-D-glucosamine:undecaprenyl-diphospho-N-acetylmuramoyl-L-alanyl-gamma-D-glutamyl-meso-2,6-diaminopimeloyl-D-alanyl-D-alanine 4-beta-N-acetylglucosaminlytransferase | UDP-N-acetylglucosamine + Undecaprenyl-diphospho-N-acetylmuramoyl-L-alanyl-D-glutamyl-meso-2-6-diaminopimeloyl-D-alanyl-D-alanine <=> UDP + Undecaprenyl-diphospho-N-acetylmuramoyl--N-acetylglucosamine-L-ala-D-glu-meso-2-6-diaminopimeloyl-D-ala-D-ala | cytosol | 2.4.1.227 | murG [VF_2201] | -
Undecaprenyl-diphospho-N-acetylmuramoyl-(N-acetylglucosamine)- | ATP + NH3 + Undecaprenyl-diphospho-N-acetylmuramoyl--N-acetylglucosamine-L-ala-D-glu-meso-2-6-diaminopimeloyl-D-ala-D-ala => ADP + Phosphate + H+ + Undecaprenyl-diphospho-N-acetylmuramoyl-(N-acetylglucosamine)-L-alanyl-D-glutaminyl-meso-2,6-diaminopimeloyl-D-alanyl-D-alanine | cytosol | 6.3.1.2 | glnA [VF_0098] | -
UDP-N-acetyl-D-glucosamine:N-acetyl-alpha-D-muramyl(oyl-L-Ala-gamma-D-Glu-L-Lys-D-Ala-D-Ala)-diphosphoundecaprenol 4-beta-N-acetylglucosaminlytransferase | UDP-N-acetylglucosamine + MurAc(oyl-L-Ala-D-gamma-Glu-L-Lys-D-Ala-D-Ala)-diphospho- undecaprenol <=> UDP + Undecaprenyl-diphospho-N-acetylmuramoyl-(N-acetylglucosamine)-L-alanyl-gamma-D-glutamyl-L-lysyl-D-alanyl-D-alanine | cytosol | 2.4.1.227 | murG [VF_2201] | -
Undecaprenyl-diphospho-N-acetylmuramoyl-(N-acetylglucosamine)-L-alanyl-gamma-D-glutamyl-L-lysyl-D-alanyl-D-alanine:ammonia ligase (ADP-forming) | ATP + NH3 + Undecaprenyl-diphospho-N-acetylmuramoyl-(N-acetylglucosamine)-L-alanyl-gamma-D-glutamyl-L-lysyl-D-alanyl-D-alanine => ADP + Phosphate + H+ + Undecaprenyl-diphospho-N-acetylmuramoyl-(N-acetylglucosamine)-L-alanyl-D-isoglutaminyl-L-lysyl-D-alanyl-D-alanine | cytosol | 6.3.5.- | glnA [VF_0098] | -

Genes: murG, mraY, glnA, VF_RS11670